Dipeptidases in Saccharomyces cerevisiae S288C
Subsystem of Model Exported from COBRA Toolbox (hongzhonglu/yeast_GEM_multi_omics_analysis), a genome-scale metabolic model of Saccharomyces cerevisiae S288C. It holds 10 reactions and 2 genes.

reaction | equation | compartment | EC | gene rule | PMID
Methionine aminopeptidase 2 (MAP 2) (MetAP 2) (EC 3.4.11.18) (Peptidase M) | H2O + Met-Ala <=> L-methionine + L-alanine | cytoplasm | - | MAP2 or MAP1 | -
dipeptidase | H2O + Gly-Met => L-methionine + L-glycine | cytoplasm | - | - | -
dipeptidase | H2O + Ala-Asp => L-aspartate + L-alanine | cytoplasm | - | - | -
L-alanyl-gamma-L-glutamate peptidase | H2O + Ala-Glu => L-glutamate + L-alanine | cytoplasm | - | - | -
cytosol nonspecific dipeptidase | H2O + Ala-Gln => L-glutamine + L-alanine | cytoplasm | - | - | -
Cytosol non-specific dipeptidase | H2O + Ala-His => L-histidine + L-alanine | cytoplasm | - | - | -
Cytosol non-specific dipeptidase | H2O + Ala-Thr => L-alanine + L-threonine | cytoplasm | - | - | -
Cytosol non-specific dipeptidase | H2O + Gly-Asn => L-asparagine + L-glycine | cytoplasm | - | - | -
Cytosol non-specific dipeptidase | H2O + Gly-Gln => L-glutamine + L-glycine | cytoplasm | - | - | -
cytosol nonspecific dipeptidase | H2O + Gly-Glu => L-glutamate + L-glycine | cytoplasm | - | - | -

Genes: MAP2, MAP1